Gut microbiome atlas model msp_1057c: Transport
Organism: Peptoniphilus lacrimalis (metagenomic species pangenome msp_1057c)
146 reactions.
The model file names no subsystems; reactions are grouped by the subsystem or pathway that their identifiers have in BiGG, VMH, KEGG or MetaCyc, so a group may be only a fragment of its pathway.

1. t_Cl
   Cl- [boundary] ⇌ Cl- [cytosol]

2. t_Sulfate
   Sulfate [boundary] ⇌ Sulfate [cytosol]

3. t_Cu2+
   Cu2+ [boundary] ⇌ Cu2+ [cytosol]

4. t_Mg
   Mg [boundary] ⇌ Mg [cytosol]

5. t_Ca2+
   Ca2+ [boundary] ⇌ Ca2+ [cytosol]

6. t_NH3
   NH3 [boundary] ⇌ NH3 [cytosol]

7. t_H2O
   H2O [boundary] ⇌ H2O [cytosol]

8. t_Biomass
   Biomass [boundary] ⇌ Biomass [cytosol]

9. t_Butyrate
   Butyrate [boundary] ⇌ Butyrate [cytosol]

10. t_D-Lactate
   D-Lactate [boundary] ⇌ D-Lactate [cytosol]

11. t_Ethanol
   Ethanol [boundary] ⇌ Ethanol [cytosol]

12. t_Formate
   Formate [boundary] ⇌ Formate [cytosol]

13. t_H2
   H2 [boundary] ⇌ H2 [cytosol]

14. t_L-Lactate
   L-Lactate [boundary] ⇌ L-Lactate [cytosol]

15. t_Nitrite
   Nitrite [boundary] ⇌ Nitrite [cytosol]

16. t_Phosphate
   Phosphate [boundary] ⇌ Phosphate [cytosol]

17. t_Propionate
   Propionate [boundary] ⇌ Propionate [cytosol]

18. t_O2
   O2 [boundary] ⇌ O2 [cytosol]

19. t_D-Glucose
   D-Glucose [boundary] ⇌ D-Glucose [cytosol]

20. t_CO2
   CO2 [boundary] ⇌ CO2 [cytosol]

21. t_Acetate
   Acetate [boundary] ⇌ Acetate [cytosol]

22. t_Succinate
   Succinate [boundary] ⇌ Succinate [cytosol]

23. t_H2S
   H2S [boundary] ⇌ H2S [cytosol]

24. t_Fe2
   Fe2+ [boundary] ⇌ Fe2+ [cytosol]

25. t_fe3
   fe3 [boundary] ⇌ fe3 [cytosol]

26. t_Acetaldehyde
   Acetaldehyde [boundary] ⇌ Acetaldehyde [cytosol]

27. t_Adenosine
   Adenosine [boundary] ⇌ Adenosine [cytosol]

28. t_AMP
   AMP [boundary] ⇌ AMP [cytosol]

29. t_Amylotriose
   Amylotriose [boundary] ⇌ Amylotriose [cytosol]

30. t_BIOT
   BIOT [boundary] ⇌ BIOT [cytosol]

31. t_Choline
   Choline [boundary] ⇌ Choline [cytosol]

32. t_Cytidine
   Cytidine [boundary] ⇌ Cytidine [cytosol]

33. t_Cytosine
   Cytosine [boundary] ⇌ Cytosine [cytosol]

34. t_DAlanine
   D-Alanine [boundary] ⇌ D-Alanine [cytosol]

35. t_Deoxyadenosine
   Deoxyadenosine [boundary] ⇌ Deoxyadenosine [cytosol]

36. t_Deoxycytidine
   Deoxycytidine [boundary] ⇌ Deoxycytidine [cytosol]

37. t_Deoxyguanosine
   Deoxyguanosine [boundary] ⇌ Deoxyguanosine [cytosol]

38. t_Deoxyinosine
   Deoxyinosine [boundary] ⇌ Deoxyinosine [cytosol]

39. t_Deoxyuridine
   Deoxyuridine [boundary] ⇌ Deoxyuridine [cytosol]

40. t_DRibose
   D-Ribose [boundary] ⇌ D-Ribose [cytosol]

41. t_DSerine
   D-Serine [boundary] ⇌ D-Serine [cytosol]

42. t_Glycerol
   Glycerol [boundary] ⇌ Glycerol [cytosol]

43. t_GSH
   GSH [boundary] ⇌ GSH [cytosol]

44. t_Guanine
   Guanine [boundary] ⇌ Guanine [cytosol]

45. t_H2S2O3
   H2S2O3 [boundary] ⇌ H2S2O3 [cytosol]

46. t_Heme
   Heme [boundary] ⇌ Heme [cytosol]

47. t_Homocysteine
   Homocysteine [boundary] ⇌ Homocysteine [cytosol]

48. t_HYXN
   HYXN [boundary] ⇌ HYXN [cytosol]

49. t_Inosine
   Inosine [boundary] ⇌ Inosine [cytosol]

50. t_LACT
   LACT [boundary] ⇌ LACT [cytosol]

51. t_LAlanine
   L-Alanine [boundary] ⇌ L-Alanine [cytosol]

52. t_LArabinose
   L-Arabinose [boundary] ⇌ L-Arabinose [cytosol]

53. t_LArginine
   L-Arginine [boundary] ⇌ L-Arginine [cytosol]

54. t_LAsparagine
   L-Asparagine [boundary] ⇌ L-Asparagine [cytosol]

55. t_LAspartate
   L-Aspartate [boundary] ⇌ L-Aspartate [cytosol]

56. t_LCysteine
   L-Cysteine [boundary] ⇌ L-Cysteine [cytosol]

57. t_LGlutamate
   L-Glutamate [boundary] ⇌ L-Glutamate [cytosol]

58. t_LGlutamine
   L-Glutamine [boundary] ⇌ L-Glutamine [cytosol]

59. t_LHistidine
   L-Histidine [boundary] ⇌ L-Histidine [cytosol]

60. t_LInositol
   L-Inositol [boundary] ⇌ L-Inositol [cytosol]

61. t_LIsoleucine
   L-Isoleucine [boundary] ⇌ L-Isoleucine [cytosol]

62. t_LLeucine
   L-Leucine [boundary] ⇌ L-Leucine [cytosol]

63. t_LLysine
   L-Lysine [boundary] ⇌ L-Lysine [cytosol]

64. t_LMethionine
   L-Methionine [boundary] ⇌ L-Methionine [cytosol]

65. t_LPhenylalanine
   L-Phenylalanine [boundary] ⇌ L-Phenylalanine [cytosol]

66. t_LThreonine
   L-Threonine [boundary] ⇌ L-Threonine [cytosol]

67. t_LTryptophan
   L-Tryptophan [boundary] ⇌ L-Tryptophan [cytosol]

68. t_LTyrosine
   L-Tyrosine [boundary] ⇌ L-Tyrosine [cytosol]

69. t_LValine
   L-Valine [boundary] ⇌ L-Valine [cytosol]

70. t_Maltose
   Maltose [boundary] ⇌ Maltose [cytosol]

71. t_Niacin
   Niacin [boundary] ⇌ Niacin [cytosol]

72. t_Ornithine
   Ornithine [boundary] ⇌ Ornithine [cytosol]

73. t_PPi
   PPi [boundary] ⇌ PPi [cytosol]

74. t_XAN
   XAN [boundary] ⇌ XAN [cytosol]

75. t_5Deoxyadenosine
   5'-Deoxyadenosine [boundary] ⇌ 5'-Deoxyadenosine [cytosol]

76. t_Acetoacetate
   Acetoacetate [boundary] ⇌ Acetoacetate [cytosol]

77. t_BET
   BET [boundary] ⇌ BET [cytosol]

78. t_CysGly
   Cys-Gly [boundary] ⇌ Cys-Gly [cytosol]

79. t_Glycine
   Glycine [boundary] ⇌ Glycine [cytosol]

80. t_Glycolaldehyde
   Glycolaldehyde [boundary] ⇌ Glycolaldehyde [cytosol]

81. t_LProline
   L-Proline [boundary] ⇌ L-Proline [cytosol]

82. t_Maltohexaose
   Maltohexaose [boundary] ⇌ Maltohexaose [cytosol]

83. t_Methanol
   Methanol [boundary] ⇌ Methanol [cytosol]

84. t_NAcetylDglucosamine
   N-Acetyl-D-glucosamine [boundary] ⇌ N-Acetyl-D-glucosamine [cytosol]

85. t_Putrescine
   Putrescine [boundary] ⇌ Putrescine [cytosol]

86. t_Pyridoxal
   Pyridoxal [boundary] ⇌ Pyridoxal [cytosol]

87. t_Riboflavin
   Riboflavin [boundary] ⇌ Riboflavin [cytosol]

88. t_Sorbitol
   Sorbitol [boundary] ⇌ Sorbitol [cytosol]

89. t_Spermidine
   Spermidine [boundary] ⇌ Spermidine [cytosol]

90. t_Sucrose
   Sucrose [boundary] ⇌ Sucrose [cytosol]

91. t_Taurine
   Taurine [boundary] ⇌ Taurine [cytosol]

92. t_Thiamin
   Thiamin [boundary] ⇌ Thiamin [cytosol]

93. t_Thymidine
   Thymidine [boundary] ⇌ Thymidine [cytosol]

94. t_Uracil
   Uracil [boundary] ⇌ Uracil [cytosol]

95. t_Uridine
   Uridine [boundary] ⇌ Uridine [cytosol]

96. t_Mn2+
   Mn2+ [boundary] ⇌ Mn2+ [cytosol]

97. t_Formaldehyde
   Formaldehyde [boundary] ⇌ Formaldehyde [cytosol]

98. t_Fumarate
   Fumarate [boundary] ⇌ Fumarate [cytosol]

99. t_Oxidized glutathione
   Oxidized glutathione [boundary] ⇌ Oxidized glutathione [cytosol]

100. t_Adenine
   Adenine [boundary] ⇌ Adenine [cytosol]

101. t_Nicotinamide
   Nicotinamide [boundary] ⇌ Nicotinamide [cytosol]

102. t_4-Hydroxybenzoate
   4-Hydroxybenzoate [boundary] ⇌ 4-Hydroxybenzoate [cytosol]

103. t_Co2+
   Co2+ [boundary] ⇌ Co2+ [cytosol]

104. t_D-Glutamate
   D-Glutamate [boundary] ⇌ D-Glutamate [cytosol]

105. t_Chorismate
   Chorismate [boundary] ⇌ Chorismate [cytosol]

106. t_Folate
   Folate [boundary] ⇌ Folate [cytosol]

107. t_N-Acetyl-D-mannosamine
   N-Acetyl-D-mannosamine [boundary] ⇌ N-Acetyl-D-mannosamine [cytosol]

108. t_Siroheme
   Siroheme [boundary] ⇌ Siroheme [cytosol]

109. t_Menaquinone 7
   Menaquinone 7 [boundary] ⇌ Menaquinone 7 [cytosol]

110. NADH dehydrogenase (menaquinone-7 & 4 protons) (rxn13727), EC 1.6.5.3
   NADH [cytosol] + 5 H+ [cytosol] + Menaquinone 7 [cytosol] → NAD [cytosol] + mql7 [cytosol] + 4 H+ [extracellularC]

111. NADH dehydrogenase (Menaquinone 7 & 2 protons) (rxn12665)
   NADH [cytosol] + 3 H+ [cytosol] + Menaquinone 7 [cytosol] → NAD [cytosol] + mql7 [cytosol] + 2 H+ [extracellularC]

112. t_2-Demethylmenaquinone 8
   2-Demethylmenaquinone 8 [boundary] ⇌ 2-Demethylmenaquinone 8 [cytosol]

113. NADH dehydrogenase (demethylmenaquinone-8 & 3 protons) (periplasm) (rxn08974), EC 1.6.5.3
   NADH [cytosol] + 2-Demethylmenaquinone 8 [cytosol] + H+ [extracellularC] → NAD [cytosol] + 2-Demethylmenaquinol 8 [cytosol]

114. NADH dehydrogenase (demethylmenaquinone-8 & 2.8 protons) (rxn10124), EC 1.6.5.3
   NADH [cytosol] + 3.8 H+ [cytosol] + 2-Demethylmenaquinone 8 [cytosol] → NAD [cytosol] + 2-Demethylmenaquinol 8 [cytosol] + 2.8 H+ [extracellularC]

115. t_Menaquinone 8
   Menaquinone 8 [boundary] ⇌ Menaquinone 8 [cytosol]

116. NADH dehydrogenase (menaquinone-8 & 3 protons) (periplasm) (rxn08973), EC 1.6.5.3
   NADH [cytosol] + 4 H+ [cytosol] + Menaquinone 8 [cytosol] → NAD [cytosol] + Menaquinol 8 [cytosol] + 3 H+ [extracellularC]

117. NADH dehydrogenase (menaquinone-8 & 2 protons) (rxn10123), EC 1.6.5.3
   NADH [cytosol] + 3 H+ [cytosol] + Menaquinone 8 [cytosol] → NAD [cytosol] + Menaquinol 8 [cytosol] + 2 H+ [extracellularC]

118. t_Ubiquinone-8
   Ubiquinone-8 [boundary] ⇌ Ubiquinone-8 [cytosol]

119. t_2-Oxobutyrate
   2-Oxobutyrate [boundary] ⇌ 2-Oxobutyrate [cytosol]

120. t_Neu5Ac
   Neu5Ac [boundary] ⇌ Neu5Ac [cytosol]

121. t_Glycerol-3-phosphate
   Glycerol-3-phosphate [boundary] ⇌ Glycerol-3-phosphate [cytosol]

122. t_H+
   H+ [boundary] ⇌ H+ [cytosol]

123. t_indol
   indol [boundary] ⇌ indol [cytosol]

124. t_Nicotinamide ribonucleotide
   Nicotinamide ribonucleotide [boundary] ⇌ Nicotinamide ribonucleotide [cytosol]

125. t_PAN
   PAN [boundary] ⇌ PAN [cytosol]

126. t_Pyridoxal phosphate
   Pyridoxal phosphate [boundary] ⇌ Pyridoxal phosphate [cytosol]

127. t_Zn2+
   Zn2+ [boundary] ⇌ Zn2+ [cytosol]

128. t_1,2-Diacyl-sn-glycerol dioctadecanoyl
   1,2-Diacyl-sn-glycerol dioctadecanoyl [boundary] ⇌ 1,2-Diacyl-sn-glycerol dioctadecanoyl [cytosol]

129. t_meso-2,6-Diaminopimelate
   meso-2,6-Diaminopimelate [boundary] ⇌ meso-2,6-Diaminopimelate [cytosol]

130. t_L-Serine
   L-Serine [boundary] ⇌ L-Serine [cytosol]

131. t_D-Fructose
   D-Fructose [boundary] ⇌ D-Fructose [cytosol]

132. t_D-Mannose
   D-Mannose [boundary] ⇌ D-Mannose [cytosol]

133. t_beta D-Galactose
   beta D-Galactose [boundary] ⇌ beta D-Galactose [cytosol]

134. t_L-Fucose
   L-Fucose [boundary] ⇌ L-Fucose [cytosol]

135. t_Arabinan
   Arabinan [boundary] ⇌ Arabinan [cytosol]

136. t_Starch
   Starch [boundary] ⇌ Starch [cytosol]

137. t_octanoate
   octanoate [boundary] ⇌ octanoate [cytosol]

138. t_Amylose
   Amylose [boundary] ⇌ Amylose [cytosol]

139. t_Isovaleric_acid
   Isovaleric acid [boundary] ⇌ Isovaleric acid [cytosol]

140. t_H2O2
   H2O2 [boundary] ⇌ H2O2 [cytosol]

141. NADH dehydrogenase (ubiquinone-8 & 3 protons) (periplasm) (rxn08972), EC 1.6.5.3
   NADH [cytosol] + 4 H+ [cytosol] + Ubiquinone-8 [cytosol] → NAD [cytosol] + Ubiquinol-8 [cytosol] + 3 H+ [extracellularC]

142. NADH:ubiquinone oxidoreductase (rxn06111), EC 1.6.5.3, 1.6.99.3
   QH2 [cytosol] → Q [cytosol] + 2 H+ [extracellularC]

143. NADH dehydrogenase (ubiquinone-8 & 4 protons) (rxn13726), EC 1.6.5.3
   NADH [cytosol] + 5 H+ [cytosol] + Ubiquinone-8 [cytosol] → NAD [cytosol] + Ubiquinol-8 [cytosol] + 4 H+ [extracellularC]

144. NADH dehydrogenase (methylmenaquinone-7 & 4 protons) (rxn13729), EC 1.6.5.3
   NADH [cytosol] + 5 H+ [cytosol] + methylmenaquinone 7 [cytosol] → NAD [cytosol] + methymenaquinol 7 [cytosol] + 4 H+ [extracellularC]

145. NADH dehydrogenase (ubiquinone-8 & 3.5 protons) (rxn10122), EC 1.6.5.3
   NADH [cytosol] + 4.5 H+ [cytosol] + Ubiquinone-8 [cytosol] → NAD [cytosol] + Ubiquinol-8 [cytosol] + 3.5 H+ [extracellularC]

146. t_Sulfite
   Sulfite [boundary] ⇌ Sulfite [cytosol]